L-cysteine biosynthesis VI (reverse transsulfuration) in an organism or community that the file does not name
Subsystem of Generated from BioCyc Pathway/Genome Database (eriwitt/SBMLComp), a genome-scale metabolic model of an organism or community that the file does not name. It holds 5 reactions and 1 gene.
The model file names no subsystems; reactions are grouped by the subsystem or pathway that their identifiers have in BiGG, VMH, KEGG or MetaCyc, so a group may be only a fragment of its pathway.

1. 4-O-succinyl-L-homoserine:L-cysteine S-(3-amino-3-carboxypropyl)transferase, EC 2.5.1.48
   O-succinyl-L-homoserine + L-cysteine <-> L-cystathionine + succinate + H+  (CCO-CYTOSOL)
   Genes: Sfum_2670

2. RXN-7605, EC 2.1.1.-
   S-adenosyl-L-methionine + a demethylated methyl donor -> S-adenosyl-L-homocysteine + a methylated methyl donor + H+  (CCO-CYTOSOL)

3. S-Adenosyl-L-homocysteine homocysteinylribohydrolase, EC 3.2.2.9
   S-adenosyl-L-homocysteine + H2O -> S-ribosyl-L-homocysteine + adenine  (CCO-CYTOSOL)

4. S-(5-deoxy-D-ribos-5-yl)-L-homocysteine homocysteine-lyase, EC 4.4.1.21
   S-ribosyl-L-homocysteine -> L-homocysteine + autoinducer 2  (CCO-CYTOSOL)

5. CYSTATHIONINE-BETA-SYNTHASE-RXN, EC 4.2.1.22
   L-serine + L-homocysteine -> L-cystathionine + H2O  (CCO-CYTOSOL)